iJR904 (JBEI/jqmm): Membrane Lipid Metabolism
Organism: Escherichia coli str. K-12 substr. MG1655
25 reactions and 27 genes.

reaction | equation | compartment | EC | gene rule | PMID
FAO1: Fatty acid oxidation tetradecanoate | ATP + 7 CoA + 6 FAD + 6 H2O + 6 NAD+ + tetradecanoate n C140 => 7 Acetyl CoA + AMP + 6 FADH2 + 6 H + 6 Nicotinamide adenine dinucleotide reduced + Diphosphate | cytosol | - | fadA [b3845] and fadB [b3846] and fadD [b1805] and fadE [b0221] | -
ACACT1r: acetyl CoA C acetyltransferase | 2 Acetyl CoA <=> Acetoacetyl CoA + CoA | cytosol | 2.3.1.9 | atoB [b2224] | -
ACCOACr: acetyl CoA carboxylase reversible reaction | Acetyl CoA + ATP + Bicarbonate <=> ADP + H + Malonyl CoA + Phosphate | cytosol | 6.4.1.2 | accA [b0185] and accD [b2316] and accB [b3255] and accC [b3256] | -
MCOATA: Malonyl CoA ACP transacylase | acyl carrier protein + Malonyl CoA <=> CoA + Malonyl acyl carrier protein | cytosol | 2.3.1.39 | fabD [b1092] | -
C120SN: Fatty acid biosynthesis n C120 | Acetoacetyl ACP + 14 H + 4 Malonyl acyl carrier protein + 10 Nicotinamide adenine dinucleotide phosphate reduced => 4 acyl carrier protein + 4 CO2 + Dodecanoyl ACP n C120ACP + 5 H2O + 10 NADP+ | cytosol | - | (fabA [b0954] and fabB [b2323] and fabG [b1093] and fabI [b1288]) or (fabB [b2323] and fabG [b1093] and fabI [b1288] and fabZ [b0180]) or (fabF [b1095] and fabG [b1093] and fabI [b1288] and fabZ [b0180]) or (fabA [b0954] and fabF [b1095] and fabG [b1093] and fabI [b1288]) | -
ACOATA: Acetyl CoA ACP transacylase | acyl carrier protein + Acetyl CoA <=> Acetyl ACP + CoA | cytosol | 2.3.1.38 | fabH [b1091] | -
KAS14: beta ketoacyl ACP synthase | Acetyl ACP + H + Malonyl acyl carrier protein => acyl carrier protein + Acetoacetyl ACP + CO2 | cytosol | 2.3.1.41 | fabB [b2323] or fabF [b1095] | -
C140SN: Fatty acid biosynthesis n C140 | Acetoacetyl ACP + 17 H + 5 Malonyl acyl carrier protein + 12 Nicotinamide adenine dinucleotide phosphate reduced => 5 acyl carrier protein + 5 CO2 + 6 H2O + Myristoyl ACP n C140ACP + 12 NADP+ | cytosol | - | (fabA [b0954] and fabB [b2323] and fabG [b1093] and fabI [b1288]) or (fabB [b2323] and fabG [b1093] and fabI [b1288] and fabZ [b0180]) or (fabF [b1095] and fabG [b1093] and fabI [b1288] and fabZ [b0180]) or (fabA [b0954] and fabF [b1095] and fabG [b1093] and fabI [b1288]) | -
PASYN_EC: Phosphatidic acid synthase Ecoli | Glycerol 3 phosphate + 0.14 cis hexadec 9 enoyl acyl carrier protein n C161 + 0.04 Myristoyl ACP n C140ACP + cis octadec 11 enoyl acyl carrier protein n C181 + 0.72 Palmitoyl ACP n C160ACP + 0.1 cis tetradec 7 enoyl acyl carrier protein n C141 => 2 acyl carrier protein + 0.02 phosphatidate Ecoli | cytosol | - | plsB [b4041] and plsC [b3018] | -
DASYN_EC: CDP Diacylglycerol synthetase Ecoli | CTP + H + 0.02 phosphatidate Ecoli <=> 0.02 CDPdiacylglycerol E coli + Diphosphate | cytosol | 2.7.7.41 | cdsA [b0175] | -
CDAPPA_EC: CDP Diacylglycerol pyrophostatase Ecoli | 0.02 CDPdiacylglycerol E coli + H2O => CMP + 2 H + 0.02 phosphatidate Ecoli | cytosol | 3.6.1.26 | cdh [b3918] | -
PGSA_EC: Phosphatidylglycerol synthase Ecoli | 0.02 CDPdiacylglycerol E coli + Glycerol 3 phosphate <=> CMP + H + 0.02 Phosphatidylglycerophosphate Ecoli | cytosol | 2.7.8.5 | pgsA [b1912] | -
PGPP_EC: Phosphatidylglycerol phosphate phosphatase Ecoli | H2O + 0.02 Phosphatidylglycerophosphate Ecoli => 0.02 Phosphatidylglycerol Ecoli + Phosphate | cytosol | 3.1.3.27 | pgpA [b0418] or pgpB [b1278] | -
CLPNS_EC: Cardiolipin Synthase Ecoli | 0.04 Phosphatidylglycerol Ecoli <=> 0.02 Cardiolipin Ecoli + Glycerol | cytosol | - | clsA [b1249] | -
PSSA_EC: Phosphatidylserine syntase Ecoli | 0.02 CDPdiacylglycerol E coli + L Serine <=> CMP + H + 0.02 phosphatidylserine Ecoli | cytosol | 2.7.8.8 | pssA [b2585] | -
PSD_EC: Phosphatidylserine decarboxylase Ecoli | H + 0.02 phosphatidylserine Ecoli => CO2 + 0.02 Phosphatidylethanolamine ecoli | cytosol | 4.1.1.65 | psd [b4160] | -
C141SN: Fatty acid biosynthesis n C141 | Acetoacetyl ACP + 16 H + 5 Malonyl acyl carrier protein + 11 Nicotinamide adenine dinucleotide phosphate reduced => 5 acyl carrier protein + 5 CO2 + 6 H2O + 11 NADP+ + cis tetradec 7 enoyl acyl carrier protein n C141 | cytosol | - | fabA [b0954] and fabB [b2323] and fabG [b1093] and fabI [b1288] and fabZ [b0180] | -
C160SN: Fatty acid biosynthesis n C160 | Acetoacetyl ACP + 20 H + 6 Malonyl acyl carrier protein + 14 Nicotinamide adenine dinucleotide phosphate reduced => 6 acyl carrier protein + 6 CO2 + 7 H2O + 14 NADP+ + Palmitoyl ACP n C160ACP | cytosol | - | (fabA [b0954] and fabB [b2323] and fabG [b1093] and fabI [b1288]) or (fabB [b2323] and fabG [b1093] and fabI [b1288] and fabZ [b0180]) or (fabF [b1095] and fabG [b1093] and fabI [b1288] and fabZ [b0180]) or (fabA [b0954] and fabF [b1095] and fabG [b1093] and fabI [b1288]) | -
C161SN: Fatty acid biosynthesis n C161 | Acetoacetyl ACP + 19 H + 6 Malonyl acyl carrier protein + 13 Nicotinamide adenine dinucleotide phosphate reduced => 6 acyl carrier protein + 6 CO2 + 7 H2O + cis hexadec 9 enoyl acyl carrier protein n C161 + 13 NADP+ | cytosol | - | fabA [b0954] and fabB [b2323] and fabG [b1093] and fabI [b1288] and fabZ [b0180] | -
C181SN: Fatty acid biosynthesis n C181 | Acetoacetyl ACP + 22 H + 7 Malonyl acyl carrier protein + 15 Nicotinamide adenine dinucleotide phosphate reduced => 7 acyl carrier protein + 7 CO2 + 8 H2O + 15 NADP+ + cis octadec 11 enoyl acyl carrier protein n C181 | cytosol | - | fabA [b0954] and fabB [b2323] and fabF [b1095] and fabG [b1093] and fabI [b1288] and fabZ [b0180] | -
KAS16: 3 hydroxy myristoyl ACP synthesis | Dodecanoyl ACP n C120ACP + 2 H + Malonyl acyl carrier protein + Nicotinamide adenine dinucleotide phosphate reduced => R 3 Hydroxytetradecanoyl acyl carrier protein + acyl carrier protein + CO2 + NADP+ | cytosol | - | (fabB [b2323] and fabG [b1093]) or (fabF [b1095] and fabG [b1093]) | -
KAS15: beta ketoacyl ACP synthase 2 | Acetyl CoA + H + Malonyl acyl carrier protein => Acetoacetyl ACP + CO2 + CoA | cytosol | 2.3.1.180 | fabH [b1091] | -
MACPD: Malonyl ACP decarboxylase | H + Malonyl acyl carrier protein => Acetyl ACP + CO2 | cytosol | 2.3.1, 4.1.1.87 | fabB [b2323] | -
FAO2: Fatty acid oxidation n C160 | ATP + 8 CoA + 7 FAD + 7 H2O + Hexadecanoate n C160 + 7 NAD+ => 8 Acetyl CoA + AMP + 7 FADH2 + 7 H + 7 Nicotinamide adenine dinucleotide reduced + Diphosphate | cytosol | - | fadA [b3845] and fadB [b3846] and fadD [b1805] and fadE [b0221] | -
FAO3: Fatty acid oxidation octadecanoate | ATP + 9 CoA + 8 FAD + 8 H2O + 8 NAD+ + octadecanoate n C180 => 9 Acetyl CoA + AMP + 8 FADH2 + 8 H + 8 Nicotinamide adenine dinucleotide reduced + Diphosphate | cytosol | - | fadA [b3845] and fadB [b3846] and fadD [b1805] and fadE [b0221] | -

Genes: atoB, accA, accD, accB, accC, fabH, fabA, fabB, fabG, fabI, fabZ, fabF, cdh, clsA, cdsA, fadA, fadB, fadD, fadE, fabD, plsB, plsC, pgpA, pgpB, pgsA, psd, pssA